One subsystem of bin_41 (msysbio/microbetag), a genome-scale metabolic model of an organism or community that the file does not name: 8 reactions and 1 gene.
The model file names no subsystems; reactions are grouped by the subsystem or pathway that their identifiers have in BiGG, VMH, KEGG or MetaCyc, so a group may be only a fragment of its pathway.

1. TNT nitroreductase 4 Hydroxylamino 2 6 dinitrotoluene
   H+ + 2 NADPH + 2 4 6 Trinitrotoluene → 4 Hydroxylamino 2 6 dinitrotoluene + H2O + 2 NADP+  (cytosol)
   Genes: SCN18_26_2_15_R1_F_scaffold_115_154037_155161__

2. 2 4 6 dinitrotoluene meisenheimer dihydrideTNT derived hydroxylamines condensation
   4 Hydroxylamino 2 6 dinitrotoluene + 2 4 6 trinitrotoluene Meisenheimer dihydride complex → N N bis 3 5 dinitrotolyl amine + H2O + Nitrite  (cytosol)
   Genes: none (spontaneous)

3. N N bis 3 5 dinitrotolyl  amine extrusion pump
   N N bis 3 5 dinitrotolyl amine [cytosol] + H+ [periplasm] → N N bis 3 5 dinitrotolyl amine [extracellular space] + H+ [cytosol]

4. TNT nitroreductase 2 Hydroxylamino 4 6 dinitrotoluene
   H+ + 2 NADPH + 2 4 6 Trinitrotoluene → 2 Hydroxylamino 4 6 dinitrotoluene + H2O + 2 NADP+  (cytosol)
   Genes: SCN18_26_2_15_R1_F_scaffold_115_154037_155161__

5. 2 4 6 dinitrotoluene meisenheimer dihydrideTNT derived hydroxylamines condensation
   2 Hydroxylamino 4 6 dinitrotoluene + 2 4 6 trinitrotoluene Meisenheimer dihydride complex → N 2 methyl 3 5 dinitrophenyl 4 methyl 3 5 dinitroaniline + H2O + Nitrite  (cytosol)
   Genes: none (spontaneous)

6. N  2 methyl 3 5 dinitrophenyl  4 methyl 3 5 dinitroaniline extrusion pump
   N 2 methyl 3 5 dinitrophenyl 4 methyl 3 5 dinitroaniline [cytosol] + H+ [periplasm] → N 2 methyl 3 5 dinitrophenyl 4 methyl 3 5 dinitroaniline [extracellular space] + H+ [cytosol]

7. TNT nitroreductase Meisenheimer monohydride complex forming
   H+ + NADPH + 2 2 4 6 Trinitrotoluene → NADP+ + 2 2 4 6 Trinitrotoluene Meisenheimer monohydride complex  (cytosol)

8. TNT nitroreductase Meisenheimer dihydride complex forming
   H+ + NADPH + 2 2 4 6 Trinitrotoluene Meisenheimer monohydride complex → NADP+ + 2 2 4 6 trinitrotoluene Meisenheimer dihydride complex  (cytosol)

Subsystem: Xenobiotic tolerance